Histidine metabolism in an organism or community that the file does not name
Subsystem of SRR9220757.asm1 (Gibbons-Lab/2021_microbiome_course_data), a genome-scale metabolic model of an organism or community that the file does not name. It holds 8 reactions and 3 genes.
The model file names no subsystems; reactions are grouped by the subsystem or pathway that their identifiers have in BiGG, VMH, KEGG or MetaCyc, so a group may be only a fragment of its pathway.

- ATP + Alpha-D-Ribose 5-phosphate <-> AMP + H+ + 5-Phospho-alpha-D-ribose 1-diphosphate in the cytosol. Phosphoribosylpyrophosphate synthetase (EC 2.7.6.1), encoded by k141_10_98 or k141_36_108.
- ATP + 5-Phospho-alpha-D-ribose 1-diphosphate -> Diphosphate + 1-(5-Phosphoribosyl)-ATP in the cytosol. ATP phosphoribosyltransferase (EC 2.4.2.17), no gene assigned.
- H2O + 1-(5-Phosphoribosyl)-ATP -> H+ + Diphosphate + 1-(5-Phosphoribosyl)-AMP in the cytosol. Phosphoribosyl-ATP pyrophosphatase (EC 3.6.1.31), no gene assigned.
- D-erythro-1-(Imidazol-4-yl)glycerol 3-phosphate -> H2O + 3-(Imidazol-4-yl)-2-oxopropyl phosphate in the cytosol. Imidazoleglycerol-phosphate dehydratase (EC 4.2.1.19), no gene assigned.
- L-Glutamate + 3-(Imidazol-4-yl)-2-oxopropyl phosphate -> 2-Oxoglutarate + L-Histidinol phosphate in the cytosol. Histidinol-phosphate transaminase (EC 2.6.1.9), encoded by k141_36_92.
- H2O + L-Histidinol phosphate -> L-Histidinol + Phosphate in the cytosol. Histidinol-phosphatase (EC 3.1.3.15), no gene assigned.
- H2O + L-Histidinol + 2 NAD+ -> 3 H+ + L-Histidine + 2 NADH in the cytosol. Histidinol dehydrogenase (EC 1.1.1.23), no gene assigned.
- 1-(5-Phosphoribosyl)-5-[(5-phosphoribosylamino)methylideneamino]imidazole-4-carboxamide <-> 5-[(5-phospho-1-deoxyribulos-1-ylamino)methylideneamino]-1-(5-phosphoribosyl)imidazole-4-carboxamide in the cytosol. 1-(5-phosphoribosyl)-5-[(5-phosphoribosylamino)methylideneamino)imidazole-4-carboxamide isomerase (EC 5.3.1.16), no gene assigned.

Genes: k141_36_92, k141_10_98, k141_36_108